# Cardiolipin Biosynthesis CL(12:0/i-13:0/14:0/14:0) (SMP0267509, PW269303)

Organism: Mus musculus
Category: Metabolite Pathway / Metabolic
Propagated by homology from PW194815

## Summary
Cardiolipin (CL) is an important component of the inner mitochondrial membrane where it constitutes about 20% of the total lipid composition. It is essential for the optimal function of numerous enzymes that are involved in mitochondrial energy metabolism (Wikipedia). Cardiolipin biosynthesis occurs mainly in the mitochondria, but there also exists an alternative synthesis route for CDP-diacylglycerol that takes place in the endoplasmic reticulum. This second route may supplement this pathway. All membrane-localized enzymes are coloured dark green in the image. First, dihydroxyacetone phosphate (or glycerone phosphate) from glycolysis is used by the cytosolic enzyme glycerol-3-phosphate dehydrogenase [NAD(+)] to synthesize sn-glycerol 3-phosphate. Second, the mitochondrial outer membrane enzyme glycerol-3-phosphate acyltransferase esterifies an acyl-group to the sn-1 position of sn-glycerol 3-phosphate to form 1-acyl-sn-glycerol 3-phosphate (lysophosphatidic acid or LPA). Third, the enzyme 1-acyl-sn-glycerol-3-phosphate acyltransferase converts LPA into phosphatidic acid (PA or 1,2-diacyl-sn-glycerol 3-phosphate) by esterifying an acyl-group to the sn-2 position of the glycerol backbone. PA is then transferred to the inner mitochondrial membrane to continue cardiolipin synthesis. Fourth, magnesium-dependent phosphatidate cytidylyltransferase catalyzes the conversion of PA into CDP-diacylglycerol. Fifth, CDP-diacylglycerol--glycerol-3-phosphate 3-phosphatidyltransferase synthesizes phosphatidylglycerophosphate (PGP). Sixth, phosphatidylglycerophosphatase and protein-tyrosine phosphatase dephosphorylates PGP to form phosphatidylglycerol (PG). Last, cardiolipin synthase catalyzes the synthesis of cardiolipin by transferring a phosphatidyl group from a second CDP-diacylglycerol to PG. It requires a divalent metal cation cofactor.

## Proteins
Glycerol-3-phosphate dehydrogenase [NAD(+)], cytoplasmic (Gpd1, P13707); Glycerol-3-phosphate dehydrogenase [NAD(+)], cytoplasmic (Gpd1, Q5DTS5); 1-Acyl-sn-glycerol-3-phosphate acyltransferase epsilon (Agpat5, Q9D1E8); 1-acyl-sn-glycerol-3-phosphate acyltransferase epsilon (Agpat5, Q8CGN6); Phosphatidate cytidylyltransferase 2 (Cds2, Q99L43); Phosphatidate cytidylyltransferase 2 (Cds2, Q6NSU1); CDP-diacylglycerol--glycerol-3-phosphate 3-phosphatidyltransferase, mitochondrial (Pgs1, Q8BHF7); CDP-diacylglycerol--glycerol-3-phosphate 3-phosphatidyltransferase, mitochondrial (Pgs1, Q8R4R7); Phosphatidylglycerophosphatase and protein-tyrosine phosphatase 1 (Ptpmt1, Q66GT5); Phosphatidylglycerophosphatase and protein-tyrosine phosphatase 1 (Ptpmt1, Q9D622); Glycerol-3-phosphate acyltransferase; Cardiolipin synthase

## Genes in the diagram
Gpam, Crls1

## Metabolites
CDP-DG(14:0/14:0); Coenzyme A; Cytidine monophosphate; Cytidine triphosphate; Dihydroxyacetone phosphate; Glycerol 3-phosphate; Hydrogen Ion; Isotridecanoyl-CoA; Lauroyl-CoA; LysoPA(12:0/0:0); NAD; NADH; PG(16:0/16:0); Phosphate; Pyrophosphate; Water

## Reactions among these elements
1. Dihydroxyacetone phosphate + NADH => Glycerol 3-phosphate + NAD; catalysed by Glycerol-3-phosphate dehydrogenase [NAD(+)], cytoplasmic (Gpd1)
2. Lauroyl-CoA + Glycerol 3-phosphate => Coenzyme A + LysoPA(12:0/0:0); catalysed by Glycerol-3-phosphate acyltransferase (Gpam), glycerol-3-phosphate acyltransferase

## References
PMID 3027100, PMID 3755721, PMID 3015943, PMID 1721057, PMID 16682971, PMID 16141072